One subsystem of AGORA2 Pseudomonas aeruginosa CI27, a genome-scale metabolic model of Pseudomonas aeruginosa CI27, version 2.01: 144 reactions and 62 genes (part 1 of 2).
Reactions are grouped by the subsystem they have in other AGORA2 strains.

reaction | equation | compartment | EC | gene rule | PMID
2-methylpropionyl-ACPmalonyl-[acyl-carrier-protein] C-acyltransferase (decarboxylating) | 2-methylpropionyl-ACP,isobutyryl-ACP + H+ + Malonyl-[acyl-carrier protein] → 4-methyl-3-oxo-pentanoyl-ACP + acyl carrier protein + CO2 | cytoplasm | 2.3.1.41 | (PACI27_RS08990 or PACI27_RS08735) and (PACI27_RS10755 or PACI27_RS29290) | -
4-methyl-3-oxo-pentanoyl-ACPNADP+ oxidoreductase | 4-methyl-3-oxo-pentanoyl-ACP + H+ + NADPH ⇌ 4-methyl-3-hydroxy-pentanoyl-ACP + NADP+ | cytoplasm | 1.1.1.100 | PACI27_RS10745 or PACI27_RS27290 | -
3-methylbutanoyl-ACPmalonyl-[acyl-carrier-protein] C-acyltransferase (decarboxylating) | 3-methylbutanoyl-ACP,isovaleryl-ACP + H+ + Malonyl-[acyl-carrier protein] → 5-methyl-3-oxo-hexanoyl-ACP + acyl carrier protein + CO2 | cytoplasm | 2.3.1.41 | (PACI27_RS29290 or PACI27_RS10755) and (PACI27_RS08990 or PACI27_RS08735) | -
5-methyl-3-oxo-hexanoyl-ACPNADP+ oxidoreductase | 5-methyl-3-oxo-hexanoyl-ACP + H+ + NADPH ⇌ 5-methyl-3-hydroxy-hexanoyl-ACP + NADP+ | cytoplasm | 1.1.1.100 | PACI27_RS10745 or PACI27_RS27290 | -
5-methyl-3-hydroxy-hexanoyl-ACP hydro-lyase | 5-methyl-3-hydroxy-hexanoyl-ACP → 5-methyl-trans-hex-2-enoyl-ACP + H2O | cytoplasm | 4.2.1.59 | - | -
5-methyl-trans-hex-2-enoyl-ACPNAD+ oxidoreductase (A-specific) | 5-methyl-trans-hex-2-enoyl-ACP + H+ + NADH → 5-methyl-hexanoyl-ACP + NAD+ | cytoplasm | 1.3.1.9 | PACI27_RS17080 | -
5-methyl-hexanoyl-ACPmalonyl-[acyl-carrier-protein] C-acyltransferase (decarboxylating) | 5-methyl-hexanoyl-ACP + H+ + Malonyl-[acyl-carrier protein] → 7-methyl-3-oxo-octanoyl-ACP + acyl carrier protein + CO2 | cytoplasm | 2.3.1.41 | (PACI27_RS10755 or PACI27_RS29290) and (PACI27_RS08990 or PACI27_RS08735) | -
7-methyl-3-oxo-octanoyl-ACPNADP+ oxidoreductase | 7-methyl-3-oxo-octanoyl-ACP + H+ + NADPH ⇌ 7-methyl-3-hydroxy-octanoyl-ACP + NADP+ | cytoplasm | 1.1.1.100 | PACI27_RS10745 or PACI27_RS27290 | -
7-methyl-3-hydroxy-octanoyl-ACP hydro-lyase | 7-methyl-3-hydroxy-octanoyl-ACP → 7-methyl-trans-oct-2-enoyl-ACP + H2O | cytoplasm | 4.2.1.59 | - | -
7-methyl-trans-oct-2-enoyl-ACPNAD+ oxidoreductase (A-specific) | 7-methyl-trans-oct-2-enoyl-ACP + H+ + NADH → 7-methyl-octanoyl-ACP + NAD+ | cytoplasm | 1.3.1.9 | PACI27_RS17080 | -
7-methyl-octanoyl-ACPmalonyl-[acyl-carrier-protein] C-acyltransferase (decarboxylating) | 7-methyl-octanoyl-ACP + H+ + Malonyl-[acyl-carrier protein] → 9-methyl-3-oxo-decanoyl-ACP + acyl carrier protein + CO2 | cytoplasm | 2.3.1.41 | (PACI27_RS29290 or PACI27_RS10755) and (PACI27_RS08990 or PACI27_RS08735) | -
9-methyl-3-oxo-decanoyl-ACPNADP+ oxidoreductase | 9-methyl-3-oxo-decanoyl-ACP + H+ + NADPH ⇌ 9-methyl-3-hydroxy-decanoyl-ACP + NADP+ | cytoplasm | 1.1.1.100 | PACI27_RS27290 or PACI27_RS10745 | -
9-methyl-3-hydroxy-decanoyl-ACP hydro-lyase | 9-methyl-3-hydroxy-decanoyl-ACP → 9-methyl-trans-dec-2-enoyl-ACP + H2O | cytoplasm | 4.2.1.59 | - | -
9-methyl-trans-dec-2-enoyl-ACPNAD+ oxidoreductase (A-specific) | 9-methyl-trans-dec-2-enoyl-ACP + H+ + NADH → 9-methyl-decanoyl-ACP + NAD+ | cytoplasm | 1.3.1.9 | PACI27_RS17080 | -
9-methyl-decanoyl-ACPmalonyl-[acyl-carrier-protein] C-acyltransferase (decarboxylating) | 9-methyl-decanoyl-ACP + H+ + Malonyl-[acyl-carrier protein] → 11-methyl-3-oxo-dodecanoyl-ACP + acyl carrier protein + CO2 | cytoplasm | 2.3.1.41 | (PACI27_RS08735 or PACI27_RS08990) and (PACI27_RS29290 or PACI27_RS10755) | -
11-methyl-3-oxo-dodecanoyl-ACPNADP+ oxidoreductase | 11-methyl-3-oxo-dodecanoyl-ACP + H+ + NADPH ⇌ 11-methyl-3-hydroxy-dodecanoyl-ACP + NADP+ | cytoplasm | 1.1.1.100 | PACI27_RS27290 or PACI27_RS10745 | -
11-methyl-3-hydroxy-dodecanoyl-ACP hydro-lyase | 11-methyl-3-hydroxy-dodecanoyl-ACP → 11-methyl-trans-dodec-2-enoyl-ACP + H2O | cytoplasm | 4.2.1.59 | - | -
11-methyl-trans-dodec-2-enoyl-ACPNAD+ oxidoreductase (A-specific) | 11-methyl-trans-dodec-2-enoyl-ACP + H+ + NADH → 11-methyl-dodecanoyl-ACP + NAD+ | cytoplasm | 1.3.1.9 | PACI27_RS17080 | -
11-methyl-dodecanoyl-ACPmalonyl-[acyl-carrier-protein] C-acyltransferase (decarboxylating) | 11-methyl-dodecanoyl-ACP + H+ + Malonyl-[acyl-carrier protein] → 13-methyl-3-oxo-tetra-decanoyl-ACP + acyl carrier protein + CO2 | cytoplasm | 2.3.1.41 | (PACI27_RS10755 or PACI27_RS29290) and (PACI27_RS08735 or PACI27_RS08990) | -
13-methyl-3-oxo-tetra-decanoyl-ACPNADP+ oxidoreductase | 13-methyl-3-oxo-tetra-decanoyl-ACP + H+ + NADPH ⇌ 13-methyl-3-hydroxy-tetra-decanoyl-ACP + NADP+ | cytoplasm | 1.1.1.100 | PACI27_RS27290 or PACI27_RS10745 | -
13-methyl-3-hydroxy-tetra-decanoyl-ACP hydro-lyase | 13-methyl-3-hydroxy-tetra-decanoyl-ACP → 13-methyl-trans-tetra-dec-2-enoyl-ACP + H2O | cytoplasm | 4.2.1.59 | - | -
13-methyl-trans-tetra-dec-2-enoyl-ACPNAD+ oxidoreductase (A-specific) | 13-methyl-trans-tetra-dec-2-enoyl-ACP + H+ + NADH → 13-methyl-tetra-decanoyl-ACP + NAD+ | cytoplasm | 1.3.1.9 | PACI27_RS17080 | -
13-methyl-tetra-decanoyl-ACPmalonyl-[acyl-carrier-protein] C-acyltransferase (decarboxylating) | 13-methyl-tetra-decanoyl-ACP + H+ + Malonyl-[acyl-carrier protein] → 15-methyl-3-oxo-hexa-decanoyl-ACP + acyl carrier protein + CO2 | cytoplasm | 2.3.1.41 | (PACI27_RS10755 or PACI27_RS29290) and (PACI27_RS08735 or PACI27_RS08990) | -
15-methyl-3-oxo-hexa-decanoyl-ACPNADP+ oxidoreductase | 15-methyl-3-oxo-hexa-decanoyl-ACP + H+ + NADPH ⇌ 15-methyl-3-hydroxy-hexa-decanoyl-ACP + NADP+ | cytoplasm | 1.1.1.100 | PACI27_RS10745 or PACI27_RS27290 | -
15-methyl-3-hydroxy-hexa-decanoyl-ACP hydro-lyase | 15-methyl-3-hydroxy-hexa-decanoyl-ACP → 15-methyl-trans-hexa-dec-2-enoyl-ACP + H2O | cytoplasm | 4.2.1.59 | - | -
15-methyl-trans-hexa-dec-2-enoyl-ACPNAD+ oxidoreductase (A-specific) | 15-methyl-trans-hexa-dec-2-enoyl-ACP + H+ + NADH → 15-methyl-hexa-decanoyl-ACP + NAD+ | cytoplasm | 1.3.1.9 | PACI27_RS17080 | -
4-methyl-3-oxo-hexanoyl-ACPmalonyl-[acyl-carrier-protein] C-acyltransferase (decarboxylating) | 2-methylbutanoyl-ACP,2-methylbutyryl-ACP + H+ + Malonyl-[acyl-carrier protein] → 4-methyl-3-oxo-hexanoyl-ACP + acyl carrier protein + CO2 | cytoplasm | 2.3.1.41 | (PACI27_RS10755 or PACI27_RS29290) and (PACI27_RS08990 or PACI27_RS08735) | -
4-methyl-3-oxo-hexanoyl-ACPNADP+ oxidoreductase | 4-methyl-3-oxo-hexanoyl-ACP + H+ + NADPH ⇌ 4-methyl-3-hydroxy-hexanoyl-ACP + NADP+ | cytoplasm | 1.1.1.100 | PACI27_RS27290 or PACI27_RS10745 | -
4-methyl-3-hydroxy-hexanoyl-ACP hydro-lyase | 4-methyl-3-hydroxy-hexanoyl-ACP → 4-methyl-trans-hex-2-enoyl-ACP + H2O | cytoplasm | 4.2.1.59 | - | -
4-methyl-trans-hex-2-enoyl-ACPNAD+ oxidoreductase (A-specific) | 4-methyl-trans-hex-2-enoyl-ACP + H+ + NADH → 4-methyl-hexanoyl-ACP + NAD+ | cytoplasm | 1.3.1.9 | PACI27_RS17080 | -
4-methyl-hexanoyl-ACPmalonyl-[acyl-carrier-protein] C-acyltransferase (decarboxylating) | 4-methyl-hexanoyl-ACP + H+ + Malonyl-[acyl-carrier protein] → 6-methyl-3-oxo-octanoyl-ACP + acyl carrier protein + CO2 | cytoplasm | 2.3.1.41 | (PACI27_RS10755 or PACI27_RS29290) and (PACI27_RS08990 or PACI27_RS08735) | -
6-methyl-3-oxo-octanoyl-ACPNADP+ oxidoreductase | 6-methyl-3-oxo-octanoyl-ACP + H+ + NADPH ⇌ 6-methyl-3-hydroxy-octanoyl-ACP + NADP+ | cytoplasm | 1.1.1.100 | PACI27_RS10745 or PACI27_RS27290 | -
6-methyl-3-hydroxy-octanoyl-ACP hydro-lyase | 6-methyl-3-hydroxy-octanoyl-ACP → 6-methyl-trans-oct-2-enoyl-ACP + H2O | cytoplasm | 4.2.1.59 | - | -
6-methyl-trans-oct-2-enoyl-ACPNAD+ oxidoreductase (A-specific) | 6-methyl-trans-oct-2-enoyl-ACP + H+ + NADH → 6-methyl-octanoyl-ACP + NAD+ | cytoplasm | 1.3.1.9 | PACI27_RS17080 | -
6-methyl-octanoyl-ACPmalonyl-[acyl-carrier-protein] C-acyltransferase (decarboxylating) | 6-methyl-octanoyl-ACP + H+ + Malonyl-[acyl-carrier protein] → 8-methyl-3-oxo-decanoyl-ACP + acyl carrier protein + CO2 | cytoplasm | 2.3.1.41 | (PACI27_RS10755 or PACI27_RS29290) and (PACI27_RS08990 or PACI27_RS08735) | -
8-methyl-3-oxo-decanoyl-ACPNADP+ oxidoreductase | 8-methyl-3-oxo-decanoyl-ACP + H+ + NADPH ⇌ 8-methyl-3-hydroxy-decanoyl-ACP + NADP+ | cytoplasm | 1.1.1.100 | PACI27_RS10745 or PACI27_RS27290 | -
8-methyl-3-hydroxy-decanoyl-ACP hydro-lyase | 8-methyl-3-hydroxy-decanoyl-ACP → 8-methyl-trans-dec-2-enoyl-ACP + H2O | cytoplasm | 4.2.1.59 | - | -
8-methyl-trans-dec-2-enoyl-ACPNAD+ oxidoreductase (A-specific) | 8-methyl-trans-dec-2-enoyl-ACP + H+ + NADH → 8-methyl-decanoyl-ACP + NAD+ | cytoplasm | 1.3.1.9 | PACI27_RS17080 | -
8-methyl-decanoyl-ACPmalonyl-[acyl-carrier-protein] C-acyltransferase (decarboxylating) | 8-methyl-decanoyl-ACP + H+ + Malonyl-[acyl-carrier protein] → 10-methyl-3-oxo-dodecanoyl-ACP + acyl carrier protein + CO2 | cytoplasm | 2.3.1.41 | (PACI27_RS29290 or PACI27_RS10755) and (PACI27_RS08735 or PACI27_RS08990) | -
10-methyl-3-oxo-dodecanoyl-ACPNADP+ oxidoreductase | 10-methyl-3-oxo-dodecanoyl-ACP + H+ + NADPH ⇌ 10-methyl-3-hydroxy-dodecanoyl-ACP + NADP+ | cytoplasm | 1.1.1.100 | PACI27_RS27290 or PACI27_RS10745 | -
10-methyl-3-hydroxy-dodecanoyl-ACP hydro-lyase | 10-methyl-3-hydroxy-dodecanoyl-ACP → 10-methyl-trans-dodec-2-enoyl-ACP + H2O | cytoplasm | 4.2.1.59 | - | -
10-methyl-trans-dodec-2-enoyl-ACPNAD+ oxidoreductase (A-specific) | 10-methyl-trans-dodec-2-enoyl-ACP + H+ + NADH → 10-methyl-dodecanoyl-ACP + NAD+ | cytoplasm | 1.3.1.9 | PACI27_RS17080 | -
10-methyl-dodecanoyl-ACPmalonyl-[acyl-carrier-protein] C-acyltransferase (decarboxylating) | 10-methyl-dodecanoyl-ACP + H+ + Malonyl-[acyl-carrier protein] → 12-methyl-3-oxo-tetra-decanoyl-ACP + acyl carrier protein + CO2 | cytoplasm | 2.3.1.41 | (PACI27_RS08735 or PACI27_RS08990) and (PACI27_RS10755 or PACI27_RS29290) | -
12-methyl-3-oxo-tetra-decanoyl-ACPNADP+ oxidoreductase | 12-methyl-3-oxo-tetra-decanoyl-ACP + H+ + NADPH ⇌ 12-methyl-3-hydroxy-tetra-decanoyl-ACP + NADP+ | cytoplasm | 1.1.1.100 | PACI27_RS27290 or PACI27_RS10745 | -
12-methyl-3-hydroxy-tetra-decanoyl-ACP hydro-lyase | 12-methyl-3-hydroxy-tetra-decanoyl-ACP → 12-methyl-trans-tetra-dec-2-enoyl-ACP + H2O | cytoplasm | 4.2.1.59 | - | -
12-methyl-trans-tetra-dec-2-enoyl-ACPNAD+ oxidoreductase (A-specific) | 12-methyl-trans-tetra-dec-2-enoyl-ACP + H+ + NADH → 12-methyl-tetra-decanoyl-ACP + NAD+ | cytoplasm | 1.3.1.9 | PACI27_RS17080 | -
12-methyl-tetra-decanoyl-ACPmalonyl-[acyl-carrier-protein] C-acyltransferase (decarboxylating) | 12-methyl-tetra-decanoyl-ACP + H+ + Malonyl-[acyl-carrier protein] → 14-methyl-3-oxo-hexa-decanoyl-ACP + acyl carrier protein + CO2 | cytoplasm | 2.3.1.41 | (PACI27_RS29290 or PACI27_RS10755) and (PACI27_RS08735 or PACI27_RS08990) | -
14-methyl-3-oxo-hexa-decanoyl-ACPNADP+ oxidoreductase | 14-methyl-3-oxo-hexa-decanoyl-ACP + H+ + NADPH ⇌ 14-methyl-3-hydroxy-hexa-decanoyl-ACP + NADP+ | cytoplasm | 1.1.1.100 | PACI27_RS27290 or PACI27_RS10745 | -
14-methyl-3-hydroxy-hexa-decanoyl-ACP hydro-lyase | 14-methyl-3-hydroxy-hexa-decanoyl-ACP → 14-methyl-trans-hexa-dec-2-enoyl-ACP + H2O | cytoplasm | 4.2.1.59 | - | -
14-methyl-trans-hexa-dec-2-enoyl-ACPNAD+ oxidoreductase (A-specific) | 14-methyl-trans-hexa-dec-2-enoyl-ACP + H+ + NADH → 14-methyl-hexa-decanoyl-ACP + NAD+ | cytoplasm | 1.3.1.9 | PACI27_RS17080 | -
acyl-CoA dehydrogeanse (hexanoyl-CoA), irreversible | FAD + Hexanoyl-CoA (n-C6:0CoA) → FADH2 + trans-Hex-2-enoyl-CoA | cytoplasm | - | PACI27_RS14865 | -
10-methyl-trans-undec-2-enoyl-ACPNAD+ oxidoreductase (A-specific) | 10-methyl-trans-undec-2-enoyl-ACP + H+ + NADH → 10-methyl-undecanoyl-ACP + NAD+ | cytoplasm | 1.3.1.9 | PACI27_RS17080 | -
10-methyl-undecanoyl-ACPmalonyl-[acyl-carrier-protein] C-acyltransferase (decarboxylating) | 10-methyl-undecanoyl-ACP + H+ + Malonyl-[acyl-carrier protein] → 12-methyl-3-oxo-tridecanoyl-ACP + acyl carrier protein + CO2 | cytoplasm | 2.3.1.41 | (PACI27_RS29290 or PACI27_RS10755) and (PACI27_RS08990 or PACI27_RS08735) | -
12-methyl-3-oxo-tridecanoyl-ACPNADP+ oxidoreductase | 12-methyl-3-oxo-tridecanoyl-ACP + H+ + NADPH ⇌ 12-methyl-3-hydroxy-tridecanoyl-ACP + NADP+ | cytoplasm | 1.1.1.100 | PACI27_RS10745 or PACI27_RS27290 | -
12-methyl-trans-tridec-2-enoyl-ACPNAD+ oxidoreductase (A-specific) | 12-methyl-trans-tridec-2-enoyl-ACP + H+ + NADH → 12-methyl-tridecanoyl-ACP + NAD+ | cytoplasm | 1.3.1.9 | PACI27_RS17080 | -
12-methyl-tridecanoyl-ACPmalonyl-[acyl-carrier-protein] C-acyltransferase (decarboxylating) | 12-methyl-tridecanoyl-ACP + H+ + Malonyl-[acyl-carrier protein] → 14-methyl-3-oxo-pentadecanoyl-ACP + acyl carrier protein + CO2 | cytoplasm | 2.3.1.41 | (PACI27_RS29290 or PACI27_RS10755) and (PACI27_RS08735 or PACI27_RS08990) | -
14-methyl-3-oxo-pentadecanoyl-ACPNADP+ oxidoreductase | 14-methyl-3-oxo-pentadecanoyl-ACP + H+ + NADPH ⇌ 14-methyl-3-hydroxy-pentadecanoyl-ACP + NADP+ | cytoplasm | 1.1.1.100 | PACI27_RS10745 or PACI27_RS27290 | -
14-methyl-trans-pentadec-2-enoyl-ACPNAD+ oxidoreductase (A-specific) | 14-methyl-trans-pentadec-2-enoyl-ACP + H+ + NADH → 14-methyl-pentadecanoyl-ACP + NAD+ | cytoplasm | 1.3.1.9 | PACI27_RS17080 | -
enoyl-[acyl-carrier-protein] reductase (NADH) (n-C16:0) | H+ + NADH + trans-Hexadec-2-enoyl-[acyl-carrier protein] → NAD+ + Palmitoyl-ACP (n-C16:0ACP) | cytoplasm | 1.3.1.9 | PACI27_RS17080 | -
3-oxoacyl-[acyl-carrier-protein] synthase (n-C18:0) | H+ + Malonyl-[acyl-carrier protein] + Palmitoyl-ACP (n-C16:0ACP) → 3-Oxooctadecanoyl-[acyl-carrier protein] + acyl carrier protein + CO2 | cytoplasm | 2.3.1.41 | (PACI27_RS29290 or PACI27_RS10755) and (PACI27_RS08990 or PACI27_RS08735) | -
3-oxoacyl-[acyl-carrier-protein] reductase (n-C18:0) | 3-Oxooctadecanoyl-[acyl-carrier protein] + H+ + NADPH ⇌ (R)-3-Hydroxyoctadecanoyl-[acyl-carrier protein] + NADP+ | cytoplasm | 1.1.1.100 | PACI27_RS10745 or PACI27_RS27290 | -
3-hydroxyacyl-[acyl-carrier-protein] dehydratase (n-C18:0) | (R)-3-Hydroxyoctadecanoyl-[acyl-carrier protein] → H2O + trans-octadec-2-enoyl-[acyl-carrier protein] | cytoplasm | 4.2.1.59 | - | -
enoyl-[acyl-carrier-protein] reductase (NADH) (n-C18:0) | H+ + NADH + trans-octadec-2-enoyl-[acyl-carrier protein] → NAD+ + Octadecanoyl-ACP (n-C18:0ACP) | cytoplasm | 1.3.1.9 | PACI27_RS17080 | -
4-methyl-trans-pent-2-enoyl-ACPNAD+ oxidoreductase (A-specific) | 4-methyl-trans-pent-2-enoyl-ACP + H+ + NADH → 4-methyl-pentanoyl-ACP + NAD+ | cytoplasm | 1.3.1.9 | PACI27_RS17080 | -
4-methyl-pentanoyl-ACPmalonyl-[acyl-carrier-protein] C-acyltransferase (decarboxylating) | 4-methyl-pentanoyl-ACP + H+ + Malonyl-[acyl-carrier protein] → 6-methyl-3-oxo-heptanoyl-ACP + acyl carrier protein + CO2 | cytoplasm | 2.3.1.41 | (PACI27_RS08735 or PACI27_RS08990) and (PACI27_RS10755 or PACI27_RS29290) | -
6-methyl-3-oxo-heptanoyl-ACPNADP+ oxidoreductase | 6-methyl-3-oxo-heptanoyl-ACP + H+ + NADPH ⇌ 6-methyl-3-hydroxy-heptanoyl-ACP + NADP+ | cytoplasm | 1.1.1.100 | PACI27_RS10745 or PACI27_RS27290 | -
6-methyl-trans-hept-2-enoyl-ACPNAD+ oxidoreductase (A-specific) | 6-methyl-trans-hept-2-enoyl-ACP + H+ + NADH → 6-methyl-heptanoyl-ACP + NAD+ | cytoplasm | 1.3.1.9 | PACI27_RS17080 | -
6-methyl-heptanoyl-ACPmalonyl-[acyl-carrier-protein] C-acyltransferase (decarboxylating) | 6-methyl-heptanoyl-ACP + H+ + Malonyl-[acyl-carrier protein] → 8-methyl-3-oxo-nonanoyl-ACP + acyl carrier protein + CO2 | cytoplasm | 2.3.1.41 | (PACI27_RS10755 or PACI27_RS29290) and (PACI27_RS08735 or PACI27_RS08990) | -
8-methyl-3-oxo-nonanoyl-ACPNADP+ oxidoreductase | 8-methyl-3-oxo-nonanoyl-ACP + H+ + NADPH ⇌ 8-methyl-3-hydroxy-nonanoyl-ACP + NADP+ | cytoplasm | 1.1.1.100 | PACI27_RS10745 or PACI27_RS27290 | -
8-methyl-trans-non-2-enoyl-ACPNAD+ oxidoreductase (A-specific) | 8-methyl-trans-non-2-enoyl-ACP + H+ + NADH → 8-methyl-nonanoyl-ACP + NAD+ | cytoplasm | 1.3.1.9 | PACI27_RS17080 | -
8-methyl-nonanoyl-ACPmalonyl-[acyl-carrier-protein] C-acyltransferase (decarboxylating) | 8-methyl-nonanoyl-ACP + H+ + Malonyl-[acyl-carrier protein] → 10-methyl-3-oxo-undecanoyl-ACP + acyl carrier protein + CO2 | cytoplasm | 2.3.1.41 | (PACI27_RS29290 or PACI27_RS10755) and (PACI27_RS08735 or PACI27_RS08990) | -
10-methyl-3-oxo-undecanoyl-ACPNADP+ oxidoreductase | 10-methyl-3-oxo-undecanoyl-ACP + H+ + NADPH ⇌ 10-methyl-3-hydroxy-undecanoyl-ACP + NADP+ | cytoplasm | 1.1.1.100 | PACI27_RS10745 or PACI27_RS27290 | -
3-hydroxyacyl-CoA dehydratase (3-hydroxyisobutyryl-CoA) | 2-Methylprop-2-enoyl-CoA + H2O → (S)-3-Hydroxyisobutyryl-CoA | cytoplasm | 4.2.1.17 | PACI27_RS23275 or WP_003087972.1 or WP_003090929.1 or PACI27_RS28295 or PACI27_RS10505 or PACI27_RS11400 or WP_003087516.1 or PACI27_RS24375 or WP_003093932.1 or WP_003091874.1 or PACI27_RS29365 or PACI27_RS08220 or PACI27_RS11840 or WP_003095709.1 or WP_003087759.1 or WP_003086299.1 or WP_003090826.1 or WP_003085498.1 or WP_003119850.1 or WP_003086719.1 or WP_003140951.1 or PACI27_RS20180 | -
2-Methylprop-2-enoyl-CoA (2-Methylbut-2-enoyl-CoA) | 2-methylcrotonoyl-CoA(4-) + H2O ⇌ (2S,3S)-3-hydroxy-2-methylbutanoyl-CoA(4-) | cytoplasm | 4.2.1.17 | WP_003087972.1 or PACI27_RS28295 or WP_003090929.1 or PACI27_RS11400 or PACI27_RS10505 or PACI27_RS24375 or WP_003087516.1 or WP_003093932.1 or WP_003091874.1 or PACI27_RS08220 or PACI27_RS29365 or WP_003095709.1 or PACI27_RS11840 or WP_003086299.1 or WP_003087759.1 or WP_003085498.1 or WP_003090826.1 or WP_003119850.1 or PACI27_RS20180 or WP_003086719.1 or WP_003140951.1 or PACI27_RS17640 or PACI27_RS23275 | -
3-hydroxyacyl-CoA dehydrogenase (2-Methylacetoacetyl-CoA) | (2S,3S)-3-hydroxy-2-methylbutanoyl-CoA(4-) + NAD+ ⇌ 2-methylacetoacetyl-CoA(4-) + H+ + NADH | cytoplasm | 1.1.1.35 | ((PACI27_RS17640 or PACI27_RS23275) and (WP_003141913.1 or WP_003138050.1 or PACI27_RS13240 or PACI27_RS17640 or PACI27_RS30385 or PACI27_RS18220 or PACI27_RS10505 or WP_003140029.1 or WP_003140132.1 or PACI27_RS29365 or WP_003116998.1)) or PACI27_RS29365 or WP_003116998.1 or WP_003140132.1 or WP_003140029.1 or PACI27_RS18220 or PACI27_RS10505 or PACI27_RS30385 or PACI27_RS13240 or PACI27_RS17640 or WP_003138050.1 or WP_003141913.1 | -
Fatty-Acid- Coenzyme A Ligase (Tetradecanoate) | ATP + CoA + tetradecanoate (n-C14:0) → AMP + Diphosphate + Tetradecanoyl-CoA (n-C14:0CoA) | cytoplasm | 6.2.1.3 | PACI27_RS23800 or PACI27_RS13925 or PACI27_RS08915 or PACI27_RS18275 or PACI27_RS14070 or WP_003138294.1 or PACI27_RS13225 or PACI27_RS11135 or WP_003091644.1 or PACI27_RS08910 or WP_003137739.1 or PACI27_RS05825 | -
acyl-CoA dehydrogenase (tetradecanoyl-CoA) | FAD + Tetradecanoyl-CoA (n-C14:0CoA) ⇌ FADH2 + trans-Tetradec-2-enoyl-CoA | cytoplasm | 1.3.3.6, 1.3.8.7, 1.3.8.8 | PACI27_RS14865 | -
acyl-CoA dehydrogenase (tetradecanoyl-CoA), reversed | H+ + NADH + trans-Tetradec-2-enoyl-CoA → NAD+ + Tetradecanoyl-CoA (n-C14:0CoA) | cytoplasm | 1.3.8.7, 1.3.8.8 | PACI27_RS12790 or PACI27_RS16035 or PACI27_RS18710 or PACI27_RS14435 or PACI27_RS11585 | -
3-hydroxyacyl-CoA dehydratase (3-hydroxytetradecanoyl-CoA) | (S)-3-Hydroxytetradecanoyl-CoA ⇌ H2O + trans-Tetradec-2-enoyl-CoA | cytoplasm | 4.2.1.17 | PACI27_RS20180 or WP_003140951.1 or WP_003086719.1 or WP_003119850.1 or WP_003086299.1 or WP_003087759.1 or WP_003085498.1 or WP_003090826.1 or WP_003095709.1 or PACI27_RS11840 or PACI27_RS08220 or PACI27_RS29365 or WP_003093932.1 or WP_003091874.1 or WP_003090929.1 or PACI27_RS10505 or PACI27_RS28295 or PACI27_RS11400 or PACI27_RS24375 or WP_003087516.1 or WP_003087972.1 | -
C160 Fatty Acid Activation | ATP + CoA + Hexadecanoate (n-C16:0) → AMP + Palmitoyl-CoA (n-C16:0CoA) + Diphosphate | cytoplasm | 6.2.1.3 | PACI27_RS13225 or WP_003138294.1 or PACI27_RS14070 or PACI27_RS11135 or WP_003091644.1 or WP_003137739.1 or PACI27_RS05825 or PACI27_RS08910 or PACI27_RS23800 or PACI27_RS13925 or PACI27_RS18275 or PACI27_RS08915 | -
acyl-CoA dehydrogenase (hexadecanoyl-CoA) | FAD + Palmitoyl-CoA (n-C16:0CoA) ⇌ FADH2 + trans-Hexadec-2-enoyl-CoA | cytoplasm | 1.3.3.6, 1.3.8.7, 1.3.8.8 | PACI27_RS14865 | -

Subsystem: Fatty acid synthesis